Path2Models BMID000000141041: Amino sugar and nucleotide sugar metabolism
Organism: Scheffersomyces stipitis (strain ATCC 58785 / CBS 6054 / NBRC 10063 / NRRL Y-11545)
29 reactions and 35 genes.
The model assigns no subsystems; reactions are grouped by the KEGG pathway of their KEGG reaction, so a group may be only a fragment of its pathway. Arrows are two-way because the pipeline did not curate directions.

1. UDP-glucose 4-epimerase, EC 5.1.3.2
   UDP-D-glucose(2-) ⇌ UDP-alpha-D-galactose  (intracellular)
   Genes: GAL10 [PICST_76750]
   KEGG R00291

2. UDP-glucose:alpha-D-galactose-1-phosphate uridylyltransferase, EC 2.7.7.12
   alpha-D-galactose 1-phosphate(2-) + UDP-D-glucose(2-) ⇌ alpha-D-glucose 1-phosphate(2-) + UDP-alpha-D-galactose  (intracellular)
   Genes: GAL7 [PICST_57493]
   KEGG R00955

3. alpha-D-Glucose 1-phosphate 1,6-phosphomutase, EC 5.4.2.10, 5.4.2.2, 5.4.2.5, 5.4.2.6, 5.4.2.8
   alpha-D-glucose 6-phosphate(2-) ⇌ alpha-D-glucose 1-phosphate(2-)  (intracellular)
   Genes: PGM2 [PICST_77218] or PGM3 [PICST_91072]
   KEGG R00959

4. UTP:alpha-D-glucose-1-phosphate uridylyltransferase, EC 2.7.7.9
   H(+) + diphosphate(3-) + UDP-D-glucose(2-) ⇌ H(+) + UTP (3-) + alpha-D-glucose 1-phosphate(2-)  (intracellular)
   Genes: UGP1 [PICST_40866]
   KEGG R00289

5. UTP:N-acetyl-alpha-D-glucosamine-1-phosphate uridylyltransferase, EC 2.7.7.23
   H(+) + diphosphate(3-) + UDP-N-acetyl-alpha-D-glucosamine(2-) ⇌ H(+) + UTP (3-) + N-acetyl-alpha-D-glucosamine 1-phosphate(2-)  (intracellular)
   Genes: UAP1 [PICST_61206]
   KEGG R00416

6. N-Acetyl-D-glucosamine 1-phosphate 1,6-phosphomutase, EC 5.4.2.3
   N-acetyl-D-glucosamine 6-phosphate ⇌ N-acetyl-alpha-D-glucosamine 1-phosphate(2-)  (intracellular)
   Genes: AGM1 [PICST_81149]
   KEGG R08193

7. UTP:alpha-D-galactose-1-phosphate uridylyltransferase, EC 2.7.7.10
   H(+) + diphosphate(3-) + UDP-alpha-D-galactose ⇌ H(+) + UTP (3-) + alpha-D-galactose 1-phosphate(2-)  (intracellular)
   Genes: GAL7 [PICST_57493]
   KEGG R00502

8. ATP:D-galactose 1-phosphotransferase, EC 2.7.1.6
   H(+) + alpha-D-galactose 1-phosphate(2-) + ADP ⇌ ATP + D-galactopyranose  (intracellular)
   Genes: GAL1 [PICST_82625]
   KEGG R01092

9. N-Acetyl-D-glucosamine-6-phosphate amidohydrolase, EC 3.5.1.25
   H2O + N-acetyl-D-glucosamine 6-phosphate ⇌ acetate + 2-ammonio-2-deoxy-D-glucopyranose 6-phosphate(1-)  (intracellular)
   Genes: DAC1 [PICST_48829] or GNA1 [PICST_77083]
   KEGG R02059

10. Chitin amidohydrolase, EC 3.5.1.41
   H2O + chitin ⇌ acetate + chitosan  (intracellular)
   Genes: CDA2 [PICST_43807]
   KEGG R02333

11. L-glutamine:D-fructose-6-phosphate isomerase (deaminating), EC 2.6.1.16
   L-glutamine zwitterion + beta-D-fructofuranose 6-phosphate(2-) ⇌ 2-ammonio-2-deoxy-D-glucopyranose 6-phosphate(1-) + L-glutamate  (intracellular)
   Genes: GFA1 [PICST_67692] or NAG1 [PICST_62706]
   KEGG R00768

12. D-glucosamine-6-phosphate aminohydrolase (ketol isomerizing), EC 3.5.99.6
   H2O + 2-ammonio-2-deoxy-D-glucopyranose 6-phosphate(1-) ⇌ NH4(+) + beta-D-fructofuranose 6-phosphate(2-)  (intracellular)
   Genes: NAG1 [PICST_62706] or GFA1 [PICST_67692]
   KEGG R00765

13. alpha-D-Glucose 6-phosphate ketol-isomerase, EC 5.3.1.9
   beta-D-fructofuranose 6-phosphate(2-) ⇌ alpha-D-glucose 6-phosphate(2-)  (intracellular)
   Genes: PGI1 [PICST_84923]
   KEGG R02740

14. ATP:alpha-D-glucose 6-phosphotransferase, EC 2.7.1.1, 2.7.1.2
   H(+) + alpha-D-glucose 6-phosphate(2-) + ADP ⇌ ATP + alpha-D-glucose  (intracellular)
   Genes: HXK1 [PICST_32526] or GLK1 [PICST_73701] or HXK2 [PICST_85453]
   KEGG R01786

15. Polyphosphate:D-glucose 6-phosphotransferase, EC 2.7.1.63
   an oligophosphate + alpha-D-glucose ⇌ an oligophosphate + alpha-D-glucose 6-phosphate(2-)  (intracellular)
   Genes: HXK1 [PICST_32526] or GLK1 [PICST_73701] or HXK2 [PICST_85453]
   KEGG R02189

16. ATP:D-fructose 6-phosphotransferase, EC 2.7.1.1, 2.7.1.4
   H(+) + ADP + beta-D-fructofuranose 6-phosphate(2-) ⇌ beta-D-fructofuranose + ATP  (intracellular)
   Genes: HXK1 [PICST_32526] or GLK1 [PICST_73701] or HXK2 [PICST_85453]
   KEGG R00760, R00867

17. D-mannose-6-phosphate aldose-ketose-isomerase, EC 5.3.1.8
   beta-D-fructofuranose 6-phosphate(2-) ⇌ D-mannopyranose 6-phosphate(2-)  (intracellular)
   Genes: PMI1 [PICST_72090]
   KEGG R00772, R01819

18. ATP:D-mannose 6-phosphotransferase, EC 2.7.1.1, 2.7.1.7
   H(+) + D-mannopyranose 6-phosphate(2-) + ADP ⇌ D-mannopyranose + ATP  (intracellular)
   Genes: HXK1 [PICST_32526] or GLK1 [PICST_73701] or HXK2 [PICST_85453]
   KEGG R01326

19. Protein-N(pai)-phosphohistidine:sugar N(pai)-phosphotransferase, EC 2.7.1.69
   2 H(+) + D-mannopyranose 6-phosphate(2-) + Protein histidine ⇌ D-mannopyranose + Protein N(pi)-phospho-L-histidine  (intracellular)
   Genes: HXK1 [PICST_32526] or GLK1 [PICST_73701] or HXK2 [PICST_85453]
   KEGG R02630

20. D-mannose 6-phosphate 1,6-phosphomutase, EC 5.4.2.8
   alpha-D-mannose 1-phosphate(2-) ⇌ D-mannopyranose 6-phosphate(2-)  (intracellular)
   Genes: PMM1 [PICST_77262]
   KEGG R01818

21. acetyl-CoA:D-glucosamine-6-phosphate N-acetyltransferase, EC 2.3.1.4
   H(+) + CoA + N-acetyl-D-glucosamine 6-phosphate ⇌ acetyl-CoA(4-) + 2-ammonio-2-deoxy-D-glucopyranose 6-phosphate(1-)  (intracellular)
   Genes: GNA1 [PICST_77083] or DAC1 [PICST_48829]
   KEGG R02058

22. ATP:D-glucosamine 6-phosphotransferase, EC 2.7.1.1, 2.7.1.59, 2.7.1.8
   H(+) + 2-ammonio-2-deoxy-D-glucopyranose 6-phosphate(1-) + ADP ⇌ ATP + 2-ammonio-2-deoxy-D-glucopyranose  (intracellular)
   Genes: HXK1 [PICST_32526] or GLK1 [PICST_73701] or HXK2 [PICST_85453]
   KEGG R01961

23. NADH:ferricytochrome-b5 oxidoreductase, EC 1.6.2.2
   2 ferrocytochrome b5 + NAD(+) ⇌ NADH(2-) + 2 ferricytochrome b5  (intracellular)
   Genes: MCR1 [PICST_44816] or CBR3 [PICST_45522] or CBR1 [PICST_68997]
   KEGG R00100

24. chitobiose N-acetylglucosaminohydrolase, EC 3.2.1.52
   N,N'-diacetylchitobiose + H2O ⇌ 2 N-acetyl-D-glucosamine  (intracellular)
   Genes: HEX1 [PICST_32069] or NGS1 [PICST_77156]
   KEGG R00022, R06141

25. D-Mannitol:NAD+ 2-oxidoreductase, EC 3.2.1.14
   H2O + chitin ⇌ N-acetyl-D-glucosamine + chitin  (intracellular)
   Genes: CHT4 [PICST_31390] or CHT2 [PICST_48142] or CHT3 [PICST_68871] or CHT1 [PICST_91537]
   KEGG R01206, R06081

26. [1,4-(N-Acetyl-beta-D-glucosaminyl)]n glycanohydrolase, EC 3.2.1.14
   H2O + chitin ⇌ N-acetyl-D-glucosaminide + chitin  (intracellular)
   Genes: CHT4 [PICST_31390] or CHT2 [PICST_48142] or CHT3 [PICST_68871] or CHT1 [PICST_91537]
   KEGG R02334, R06082

27. UDP-N-acetyl-D-glucosamine:chitin 4-beta-N-acetylglucosaminyl-transferase, EC 2.4.1.16
   UDP + chitin ⇌ UDP-N-acetyl-alpha-D-glucosamine(2-) + chitin  (intracellular)
   Genes: CHS3 [PICST_29105] or CHS8 [PICST_29807] or CHS1 [PICST_42812] or CHS2.2 [PICST_51281] or CHS2 [PICST_65597]
   KEGG R02335, R06028

28. GTP:alpha-D-mannose-1-phosphate guanylyltransferase, EC 2.7.7.13
   H(+) + GTP + alpha-D-mannose 1-phosphate(2-) ⇌ diphosphate(3-) + GDP-alpha-D-mannose  (intracellular)
   Genes: PSA2 [PICST_53940] or SRB1 [PICST_74665]
   KEGG R00885

29. GDP:D-mannose-1-phosphate guanylyltransferase, EC 2.7.7.22
   H(+) + GDP-alpha-D-mannose + phosphate ⇌ H(+) + GDP(2-) + alpha-D-mannose 1-phosphate(2-)  (intracellular)
   Genes: PSA2 [PICST_53940] or SRB1 [PICST_74665]
   KEGG R00883

Genes: PGI1, PGM2, PGM3, HXK1, GLK1, HXK2, UGP1, PMI1, PMM1, PSA2, SRB1, GAL10, GAL7, GAL1, GFA1, NAG1, AGM1, UAP1, DAC1, GNA1, MCR1, CBR3, CBR1, HEX1, NGS1, CHT4, CHT2, CHT3, CHT1, CDA2, CHS3, CHS8, CHS1, CHS2.2, CHS2